1196179.3 (emmamglass/PATHGENN): Nitrotoluene degradation
Organism: Listeria monocytogenes serotype 1/2a str. 99-6370
3 reactions and 1 gene.
The model file names no subsystems; reactions are grouped by the subsystem or pathway that their identifiers have in BiGG, VMH, KEGG or MetaCyc, so a group may be only a fragment of its pathway.
The model names genes by KEGG entries, such as bbro:BAU06_06350. These are probably homologs, not this organism's own genes.

- Trinitrotoluene + 2 NADPH + 2 H+ ⇌ 4-Hydroxylamino-2,6-dinitrotoluene + H2O + 2 NADP in the cytosol. rxn07804 (EC 1.-.-.-), encoded by bbro:BAU06_06350.
- 2 NADH + 2 H+ + Trinitrotoluene ⇌ H2O + 2 NAD + 4-Hydroxylamino-2,6-dinitrotoluene in the cytosol. rxn07807 (EC 1.-.-.-), encoded by bbro:BAU06_06350.
- 2 NADH + 2 H+ + Trinitrotoluene ⇌ 2-Hydroxylamino-4,6-dinitrotoluene + H2O + 2 NAD in the cytosol. rxn07832 (EC 1.-.-.-), encoded by bbro:BAU06_06350.